EMBL GEMs Clostridium tyrobutyricum KCTC 5387: Folate biosynthesis
Organism: Clostridium tyrobutyricum KCTC 5387
3 reactions and 2 genes.
The model file names no subsystems; reactions are grouped by the subsystem or pathway that their identifiers have in BiGG, VMH, KEGG or MetaCyc, so a group may be only a fragment of its pathway.

1. Dihydroneopterin aldolase
   Dihydroneopterin => Glycolaldehyde + 2 Amino 4 hydroxy 6 hydroxymethyl 7 8 dihydropteridine  (cytosol)
   Genes: folK [WP_017895623_1]

2. Dihydropteroate synthase
   4-Aminobenzoate + 2 Amino 4 hydroxy 6 hydroxymethyl 7 8 dihydropteridine => Dihydropteroate + H2O  (cytosol)
   Genes: WP_017895624.1

3. PABB, EC 2.6.1.85
   Chorismate + Ammonium => 4-amino-4-deoxychorismate + H2O  (cytosol)